Methane metabolism in Haemophilus influenzae CGSHiCZ412602
Subsystem of 1295140.4 (emmamglass/PATHGENN), a genome-scale metabolic model of Haemophilus influenzae CGSHiCZ412602. It holds 9 reactions and 12 genes.
The model file names no subsystems; reactions are grouped by the subsystem or pathway that their identifiers have in BiGG, VMH, KEGG or MetaCyc, so a group may be only a fragment of its pathway.
Gene identifiers with a prefix, such as hia:H733_0406, appear to be sequence matches in KEGG and can belong to other species.

1. Fructose-Bisphosphate Aldolase, Putative, EC 4.1.2.13
   Glyceraldehyde3-phosphate + Glycerone-phosphate <=> D-fructose-1,6-bisphosphate  (cytosol)
   Genes: hia:H733_0406 or dov:DSCO28_33870

2. Phosphofructokinase, EC 2.7.1.11
   ATP + D-fructose-6-phosphate <=> ADP + H+ + D-fructose-1,6-bisphosphate  (cytosol)
   Genes: hik:HifGL_000609

3. Fructose-1,6-Bisphosphatase, Putative / D-Fructose-1,6-Bisphosphate 1-Phosphohydrolase, Putative / Fbpase, Putative, EC 3.1.3.11
   H2O + D-fructose-1,6-bisphosphate <=> Phosphate + D-fructose-6-phosphate  (cytosol)
   Genes: hia:H733_0558 or hia:H733_1235

4. 5,10-methylenetetrahydromethanopterin:glycine hydroxymethyltransferase, EC 2.1.2.-, 2.1.2.1
   H4MPT + L-Serine <=> 5,10-Methylenetetrahydromethanopterin + H2O + Glycine  (cytosol)
   Genes: fnc:HMPREF0946_01282 or hiz:R2866_1493

5. L-glutamate:coenzyme gamma-F420-2 (ADP-forming), EC 6.3.2.32
   Coenzyme F420 + ATP + L-Glutamate => 5-O-({[(2S)-1-{[(1S)-1-carboxylato-4-{[(1S)-1-carboxylato-4-{[(1S)-1,3-dicarboxylatopropyl]amino}-4-oxobutyl]amino}-4-oxobutyl]amino}-1-oxopropan-2-yl]oxy}phosphinato)-1-deoxy-1-(8-hydroxy-2,4-dioxo-2H-pyrimido[4,5-b]quinolin-3-id-10(4H)-yl)-D-ribitol + ADP + Phosphate + H+  (cytosol)
   Genes: proc:Ptc2401_00937

6. RXN-2962, EC 1.-.-.-, 1.1.1.284
   S-(Hydroxymethyl)glutathione + NAD <=> NADH + H+ + S-Formylglutathione  (cytosol)
   Genes: hia:H733_0069

7. S-FORMYLGLUTATHIONE-HYDROLASE-RXN, EC 3.1.2.12
   S-Formylglutathione + H2O <=> GSH + Formate + H+  (cytosol)
   Genes: hia:H733_0068

8. rxn07849, EC 1.2.99.5
   Formylmethanofuran + H2O <=> Methanofuran + Formate  (cytosol)
   Genes: dtu:Dtur_0248

9. Formate dehydrogenase (NADP+), EC 1.17.1.10, 1.2.1.43
   NADP + Formate => NADPH + CO2  (cytosol)
   Genes: dal:Dalk_2596

Genes: hia:H733_0406, dov:DSCO28_33870, fnc:HMPREF0946_01282, hiz:R2866_1493, proc:Ptc2401_00937, hia:H733_0068, hia:H733_0069, dtu:Dtur_0248, hik:HifGL_000609, hia:H733_0558, hia:H733_1235, dal:Dalk_2596